Reduced_model_CF_ZeLa_P8_Bio147 (LewisLabUCSD/iCHO3K): FATTY ACID METABOLISM (part 7 of 7)
Organism: an organism or community that the file does not name
1278 reactions and 122 genes.

- NAD+ + 3-hydroxyheneicosanoyl coenzyme a -> H+ + NADH + 3-oxoheneicosanoyl coenzyme a in the mitochondrion. 3-Hydroxyacyl Coenzyme A Dehydrogenase, encoded by Hsd17b10 or Hadha or Hadh.
- CoA + 3-oxoheneicosanoyl coenzyme a -> acetyl-coa + nonadecanoyl coenzyme a in the mitochondrion. Acetyl Coenzyme A C-Acyltransferase, encoded by Hadha or Hadhb or Acaa2.
- FAD + nonadecanoyl coenzyme a -> FADH2 + (2e)-nonadecenoyl coenzyme a in the mitochondrion. Medium-Chain Acyl Coenzyme A Dehydrogenase, encoded by Acadvl or Acadl or Acadm or Acad9.
- h2o + (2e)-nonadecenoyl coenzyme a -> 3-hydroxynonadecanoyl coenzyme a in the mitochondrion. Enoyl Coenzyme A Hydratase, encoded by Hadha or Echs1.
- NAD+ + 3-hydroxynonadecanoyl coenzyme a -> H+ + NADH + 3-oxononadecanoyl coenzyme a in the mitochondrion. 3-Hydroxyacyl Coenzyme A Dehydrogenase, encoded by Hsd17b10 or Hadha or Hadh.
- CoA + 3-oxononadecanoyl coenzyme a -> acetyl-coa + heptadecanoyl coa in the mitochondrion. Acetyl Coenzyme A C-Acyltransferase, encoded by Hadha or Hadhb or Acaa2.
- FAD + Docosenoyl-CoA -> FADH2 + trans,cis-2,13-docosadienoyl coenzyme a in the mitochondrion. Medium-Chain Acyl Coenzyme A Dehydrogenase, encoded by Acadvl or Acadl or Acadm or Acad9.
- h2o + trans,cis-2,13-docosadienoyl coenzyme a -> 3(s)-hydroxy-13cis-docosenoyl coenzyme a in the mitochondrion. Enoyl Coenzyme A Hydratase, encoded by Hadha or Echs1.
- NAD+ + 3(s)-hydroxy-13cis-docosenoyl coenzyme a -> H+ + NADH + 3-oxo-13cis-docosenoyl-coa in the mitochondrion. 3-Hydroxyacyl Coenzyme A Dehydrogenase, encoded by Hsd17b10 or Hadha or Hadh.
- CoA + 3-oxo-13cis-docosenoyl-coa -> acetyl-coa + 11z-eicosenoyl coenzyme a in the mitochondrion. Acetyl Coenzyme A C-Acyltransferase, encoded by Hadha or Hadhb or Acaa2.
- FAD + 11z-eicosenoyl coenzyme a -> FADH2 + trans,cis-2,11-eicosadienoyl coenzyme a in the mitochondrion. Medium-Chain Acyl Coenzyme A Dehydrogenase, encoded by Acadvl or Acadl or Acadm or Acad9.
- h2o + trans,cis-2,11-eicosadienoyl coenzyme a -> 3(s)-hydroxy-11-cis-eicosenoyl coenzyme a in the mitochondrion. Enoyl Coenzyme A Hydratase, encoded by Hadha or Echs1.
- NAD+ + 3(s)-hydroxy-11-cis-eicosenoyl coenzyme a -> H+ + NADH + (11Z)-3-oxoicosa-11-enoyl-CoA in the mitochondrion. 3-Hydroxyacyl Coenzyme A Dehydrogenase, encoded by Hsd17b10 or Hadha or Hadh.
- CoA + (11Z)-3-oxoicosa-11-enoyl-CoA -> acetyl-coa + octadecenoyl-coa (n-c18:1coa) in the mitochondrion. Acetyl Coenzyme A C-Acyltransferase, encoded by Hadha or Hadhb or Acaa2.
- FAD + 13z-eicosenoyl coenzyme a -> FADH2 + trans,cis-2,13-eicosadienoyl coenzyme a in the mitochondrion. Medium-Chain Acyl Coenzyme A Dehydrogenase, encoded by Acadvl or Acadl or Acadm or Acad9.
- h2o + trans,cis-2,13-eicosadienoyl coenzyme a -> 3(s)-hydroxy-13-cis-eicosenoyl coenzyme a in the mitochondrion. Enoyl Coenzyme A Hydratase, encoded by Hadha or Echs1.
- NAD+ + 3(s)-hydroxy-13-cis-eicosenoyl coenzyme a -> H+ + NADH + (13Z)-3-oxoicosenoyl-CoA(4-) in the mitochondrion. 3-Hydroxyacyl Coenzyme A Dehydrogenase, encoded by Hsd17b10 or Hadha or Hadh.
- CoA + (13Z)-3-oxoicosenoyl-CoA(4-) -> acetyl-coa + cis-vaccenoyl CoA in the mitochondrion. Acetyl Coenzyme A C-Acyltransferase, encoded by Hadha or Hadhb or Acaa2.
- o2 + 17z-hexacosenoyl coenzyme a -> hydrogen peroxide + trans,cis-2,17-hexacosadienoyl coenzyme a in the peroxisome. Acyl Coenzyme A Oxidase, encoded by Acox3 or Acox1.
- h2o + trans,cis-2,17-hexacosadienoyl coenzyme a -> 3(s)-hydroxy-hexacosenoyl coenzyme a in the peroxisome. Enoyl Coenzyme A Hydratase, encoded by Ehhadh.
- NAD+ + 3(s)-hydroxy-hexacosenoyl coenzyme a -> H+ + NADH + 3-oxo-hexacosenoyl coenzyme a in the peroxisome. 3-Hydroxyacyl Coenzyme A Dehydrogenase, encoded by Ehhadh or Hsd17b4.
- CoA + 3-oxo-hexacosenoyl coenzyme a -> acetyl-coa + nervonyl coenzyme a in the peroxisome. Acetyl Coenzyme A C-Acyltransferase, encoded by LOC100754813 or Myo5b.
- h2o + nervonyl coenzyme a -> H+ + CoA + nervonate; cis-15-tetracosenoate in the peroxisome. peroxisomal acyl-CoA thioesterase (C24:1), encoded by Them5 or LOC100773433.
- CoA + atp c10h12n5o13p3 + nervonate; cis-15-tetracosenoate -> diphosphate + amp c10h12n5o7p + nervonyl coenzyme a in the peroxisome. fatty-acid--CoA ligase (n-C24:1), encoded by Slc27a1 or Slc27a2 or Slc27a3 or Slc27a4 or Slc27a5 or Slc27a6.
- 3 h2o + 3 o2 + 3 CoA + 3 NAD+ + nervonyl coenzyme a -> 3 hydrogen peroxide + 3 H+ + 3 acetyl-coa + 3 NADH + octadecenoyl-coa (n-c18:1coa) in the peroxisome. Beta Oxidation of Long Chain Fatty Acid, encoded by (Hsd17b4 and LOC100754813 and Acox1) or (Acox1 and LOC100754813 and Ehhadh) or (Acox1 and Hsd17b4 and LOC100754813) or (LOC100754813 and Acox1 and Ehhadh).
- h2o + o2 + CoA + NAD+ + nervonyl coenzyme a -> hydrogen peroxide + H+ + acetyl-coa + NADH + c22:1 fatty acyl-coa in the peroxisome. Beta oxidation of long chain fatty acid, encoded by Acox1 and (Hsd17b4 or Ehhadh) and (Scp2 or LOC100753943 or LOC100754813).
- h2o + o2 + CoA + NAD+ + c22:1 fatty acyl-coa -> hydrogen peroxide + H+ + acetyl-coa + NADH + c20:1 fatty acyl-coa in the peroxisome. Beta oxidation of long chain fatty acid, encoded by Acox1 and (Hsd17b4 or Ehhadh) and (Scp2 or LOC100753943 or LOC100754813).
- h2o + o2 + CoA + NAD+ + c20:1 fatty acyl-coa -> hydrogen peroxide + H+ + acetyl-coa + NADH + octadecenoyl-coa (n-c18:1coa) in the peroxisome. Beta oxidation of long chain fatty acid, encoded by Acox1 and (Hsd17b4 or Ehhadh) and (Scp2 or LOC100753943 or LOC100754813).
- h2o + o2 + CoA + NAD+ + nervonyl coenzyme a -> hydrogen peroxide + H+ + acetyl-coa + NADH + Docosenoyl-CoA in the peroxisome. Fatty Acid Beta Oxidation (C24:1->C22:1), Peroxisomal, encoded by Acox1 and (Hsd17b4 or Ehhadh) and (Scp2 or LOC100753943 or LOC100754813).
- o2 + nervonyl coenzyme a -> hydrogen peroxide + trans,cis-2,15-tetracosadienoyl-coa in the peroxisome. acyl-CoA oxidase (n-9,C24:1), encoded by Acox1.
- h2o + trans,cis-2,15-tetracosadienoyl-coa <-> (3R,15Z)-3-hydroxytetracosenoyl-CoA(4-) in the peroxisome. 3-hydroxyacyl-CoA dehydratase (n-9,C24:1), encoded by Hsd17b4 or Ehhadh.
- NAD+ + (3R,15Z)-3-hydroxytetracosenoyl-CoA(4-) -> H+ + NADH + 3-oxo-docosa-7,10,13,16-all-cis-tetraenoyl-coa in the peroxisome. 3-hydroxyacyl-CoA dehydrogenase (n-9,C24:1), encoded by Hsd17b4 or Ehhadh.
- CoA + 3-oxo-docosa-7,10,13,16-all-cis-tetraenoyl-coa -> acetyl-coa + Docosenoyl-CoA in the peroxisome. acetyl-CoA C-acyltransferase (n-9,C24:1), encoded by LOC100754813 or LOC100753943.
- o2 + 13z-eicosenoyl coenzyme a -> hydrogen peroxide + trans,cis-2,13-eicosadienoyl coenzyme a in the peroxisome. Acyl Coenzyme A Oxidase, encoded by Acox3 or Acox1.
- h2o + trans,cis-2,13-eicosadienoyl coenzyme a -> 3(s)-hydroxy-13-cis-eicosenoyl coenzyme a in the peroxisome. Enoyl Coenzyme A Hydratase, encoded by Ehhadh.
- NAD+ + 3(s)-hydroxy-13-cis-eicosenoyl coenzyme a -> H+ + NADH + (13Z)-3-oxoicosenoyl-CoA(4-) in the peroxisome. 3-Hydroxyacyl Coenzyme A Dehydrogenase, encoded by Hsd17b4 or Ehhadh.
- CoA + (13Z)-3-oxoicosenoyl-CoA(4-) -> acetyl-coa + cis-vaccenoyl CoA in the peroxisome. Acetyl Coenzyme A C-Acyltransferase, encoded by LOC100754813.
- 6 h2o + 6 CoA + 6 NAD+ + 5 FAD + 9e-tetradecenoyl coenzyme a -> 7 acetyl-coa + 6 H+ + 6 NADH + 5 FADH2 in the mitochondrion. Enoyl Coenzyme A Hydratase, encoded by Hsd17b10 or Acadvl or Acadl or Acadm or Echs1 or Hadhb or Acaa2 or Acad9.
- 8 h2o + 8 CoA + 8 NAD+ + 7 FAD + 13z-octadecenoyl coenzyme a -> 9 acetyl-coa + 8 H+ + 8 NADH + 7 FADH2 in the mitochondrion. Enoyl Coenzyme A Hydratase, encoded by Hsd17b10 or Acadvl or Acadl or Acadm or Echs1 or Hadhb or Acaa2 or Acad9.
- 8 h2o + 8 CoA + 8 NAD+ + 7 FAD + 9e-octadecenoic acid -> 9 acetyl-coa + 8 H+ + 8 NADH + 7 FADH2 in the mitochondrion. Enoyl Coenzyme A Hydratase, encoded by Hsd17b10 or Acadvl or Acadl or Acadm or Echs1 or Hadhb or Acaa2 or Acad9.
- 8 h2o + 8 CoA + 8 NAD+ + 7 FAD + (7Z)-octadecenoyl-CoA -> 9 acetyl-coa + 8 H+ + 8 NADH + 7 FADH2 in the mitochondrion. Enoyl Coenzyme A Hydratase, encoded by Hsd17b10 or Acadvl or Acadl or Acadm or Echs1 or Hadhb or Acaa2 or Acad9.
- 9 h2o + 9 CoA + 9 NAD+ + 8 FAD + 9z-eicosenoyl coenzyme a -> 10 acetyl-coa + 9 H+ + 9 NADH + 8 FADH2 in the mitochondrion. Enoyl Coenzyme A Hydratase, encoded by Hsd17b10 or Acadvl or Acadl or Acadm or Echs1 or Hadhb or Acaa2 or Acad9.
- 9 h2o + 9 CoA + 9 NAD+ + 7 FAD + 8z,11z-eicosadienoyl coenzyme a -> 10 acetyl-coa + 9 H+ + 9 NADH + 7 FADH2 in the mitochondrion. Enoyl Coenzyme A Hydratase, encoded by Hsd17b10 or Acadvl or Acadl or Acadm or Echs1 or Hadhb or Acaa2 or Acad9.
- 9 h2o + 9 CoA + 9 NAD+ + 6 FAD + 5z,8z,11z-eicosatrienoyl coenzyme a -> 10 acetyl-coa + 9 H+ + 9 NADH + 6 FADH2 in the mitochondrion. Enoyl Coenzyme A Hydratase, encoded by Hsd17b10 or Acadvl or Acadl or Acadm or Echs1 or Hadhb or Acaa2 or Acad9.
- 10 h2o + 10 CoA + 10 NAD+ + 9 FAD + 11z-docosenoyl coenzyme a -> 11 acetyl-coa + 10 H+ + 10 NADH + 9 FADH2 in the mitochondrion. Enoyl Coenzyme A Hydratase, encoded by Hsd17b10 or Acadvl or Acadl or Acadm or Echs1 or Hadhb or Acaa2 or Acad9.
- 10 h2o + 10 CoA + 10 NAD+ + 7 FAD + 10z,13z,16z-docosatrienoyl coenzyme a -> 11 acetyl-coa + 10 H+ + 10 NADH + 7 FADH2 in the mitochondrion. Enoyl Coenzyme A Hydratase, encoded by Hsd17b10 or Acadvl or Acadl or Acadm or Echs1 or Hadhb or Acaa2 or Acad9.
- 9 h2o + 9 CoA + 9 NAD+ + 6 FAD + 11z,14z,17z-eicosatrienoyl coenzyme a -> 10 acetyl-coa + 9 H+ + 9 NADH + 6 FADH2 in the mitochondrion. Enoyl Coenzyme A Hydratase, encoded by Hsd17b10 or Acadvl or Acadl or Acadm or Echs1 or Hadhb or Acaa2 or Acad9.
- 10 h2o + 10 CoA + 10 NAD+ + 7 FAD + 13z,16z,19z-docosatrienoyl coenzyme a -> 11 acetyl-coa + 10 H+ + 10 NADH + 7 FADH2 in the mitochondrion. Enoyl Coenzyme A Hydratase, encoded by Hsd17b10 or Acadvl or Acadl or Acadm or Echs1 or Hadhb or Acaa2 or Acad9.
- 10 h2o + 10 CoA + 10 NAD+ + 6 FAD + 10z,13z,16z,19z-docosatetraenoyl coenzyme a -> 11 acetyl-coa + 10 H+ + 10 NADH + 6 FADH2 in the mitochondrion. Enoyl Coenzyme A Hydratase, encoded by Hsd17b10 or Acadvl or Acadl or Acadm or Echs1 or Hadhb or Acaa2 or Acad9.
- h2o + Diacylglycerol -> H+ + rtotal c + monoacylglycerol 2 in the extracellular space. lipase, extracellular, encoded by Lipe.
- h2o + monoacylglycerol 2 -> H+ + glycerol + r total 2 position in the extracellular space. Acylglycerol Lipase, extracellular, encoded by Lipe.
- CoA + atp c10h12n5o13p3 + octadecenoate (n-c18:1) -> amp c10h12n5o7p + diphosphate + 9-octadecenoyl-coa; cis-9-octadecenoyl-coa in the endoplasmic reticulum. EC:6.2.1.3, encoded by LOC100773414 or Slc27a6 or Slc27a3 or Slc27a4 or Acsl1 or Slc27a2 or Acsl3.
- H+ + 9-octadecenoyl-coa; cis-9-octadecenoyl-coa + malonyl-coa -> co2 + CoA + (11Z)-3-oxoicosa-11-enoyl-CoA in the endoplasmic reticulum. fatty-acyl-CoA elongase (n-C20:1CoA), encoded by Elovl5 or LOC100763438.
- H+ + NADPH + (11Z)-3-oxoicosa-11-enoyl-CoA <-> NADP+ + 3(s)-hydroxy-11-cis-eicosenoyl-coa in the endoplasmic reticulum. Hydroxysteroid 17-Beta Dehydrogenase 2 (n-C20:1CoA), no gene assigned.
- 3(s)-hydroxy-11-cis-eicosenoyl-coa <-> h2o + trans,cis-2,11-eicosadienoyl-coa in the endoplasmic reticulum. Hydroxy-Acyl-CoA Dehydrogenase (n-C20:1CoA), encoded by Ehhadh.
- H+ + NADPH + trans,cis-2,11-eicosadienoyl-coa <-> NADP+ + cis-13-eicosenoyl-coa in the endoplasmic reticulum. Trans-2,3-Enoyl-CoA Reductase (n-C20:1CoA), encoded by Tecr or Tecrl.
- H+ + malonyl-coa + cis-13-eicosenoyl-coa -> co2 + CoA + 3-oxo-13cis-docosenoyl-coa in the endoplasmic reticulum. fatty-acyl-CoA elongase (n-C22:1CoA), encoded by Elovl1 or Elovl7 or Elovl5 or Elovl4 or Elovl3 or Elovl2 or LOC100763438.
- propionyl-carnitine [cytosol] -> propionyl-carnitine [mitochondrion]. transport into the mitochondria from cytosol (carnitine), encoded by Slc25a20.
- CoA + propionyl-carnitine -> propanoyl-coa + l-carnitine in the mitochondrion. carnitine O-aceyltransferase, mitochondrial, encoded by Crat.
- h2o + docosanoyl coenzyme a <-> CoA + H+ + behenate, docosanoate in the mitochondrion. RE0578, encoded by LOC100772859 or Acot7.
- 25(s)-trihydroxycoprostanoyl coenzyme a <-> (25r)-3alpha,7alpha,12alpha-trihydroxy-5beta-cholestan-26-oyl coenzyme a in the mitochondrion. Alpha-Methylacyl Coenzyme A Racemase, encoded by LOC100758278.
- 25(s)-trihydroxycoprostanoyl coenzyme a <-> 3alpha,7alpha,12alpha-trihydroxy-5beta-cholestanoyl-coa in the peroxisome. Alpha-Methylacyl Coenzyme A Racemase, encoded by LOC100758278.
- h2o + trans-2-cis-8-tetradecadienoyl coenzyme a <-> (3s)-3-hydroxy-cis-8-tetradecenoyl coenzyme a in the mitochondrion. Enoyl Coenzyme A Hydratase, encoded by Echs1 or Hadha or Ehhadh.
- NAD+ + (3s)-3-hydroxy-cis-8-tetradecenoyl coenzyme a <-> H+ + NADH + 3-oxo-cis-8-tetradecenoyl coenzyme a in the mitochondrion. 3-Hydroxyacyl Coenzyme A Dehydrogenase, encoded by Hadha or Ehhadh or Hadh or Hsd17b10 or Hadhb.
- CoA + atp c10h12n5o13p3 + alpha-linolenic acid, c18:3, n-3 <-> amp c10h12n5o7p + diphosphate + (9Z,12Z,15Z-Octadecatrienoyl) coenzyme A in the endoplasmic reticulum. Long-Chain-Fatty-Acid- Coenzyme A Ligase, encoded by Slc27a2 or Acsl3.
- o2 + tetracosahexaenoyl coenzyme a -> hydrogen peroxide + trans-2-all-cis-6,9,12,15,18,21-tetracosaheptaenoyl coenzyme a in the peroxisome. Acyl Coenzyme A Oxidase, encoded by Acox3 or Acox1.
- o2 + tetracosapentaenoyl coenzyme a, n-6 -> hydrogen peroxide + trans-2-all-cis-6,9,12,15,18-tetracosahexaenoyl coenzyme a in the peroxisome. Acyl Coenzyme A Oxidase, encoded by Acox3 or Acox1.
- H+ + 10z,13z,16z,19z-docosatetraenoyl coenzyme a + malonyl-coa -> co2 + CoA + 3-oxo-tetracosa-12,15,18,21-all-cis-tetraenoyl-coa in the endoplasmic reticulum. RE3174R, encoded by Elovl1 or Elovl2 or Elovl3 or Elovl4 or Elovl5 or LOC100763438 or Elovl7.
- o2 + 25(s)-trihydroxycoprostanoyl coenzyme a -> hydrogen peroxide + 3alpha,7alpha,12alpha-trihydroxy-5beta-cholest-24-enoyl coenzyme a in the mitochondrion. Acyl Coenzyme A Oxidase, encoded by Acox1.
- o2 + 25(s)-trihydroxycoprostanoyl coenzyme a -> hydrogen peroxide + 3alpha,7alpha,12alpha-trihydroxy-5beta-cholest-24-enoyl-coa in the peroxisome. Acyl Coenzyme A Oxidase, encoded by Acox3 or Acox1.
- CoA + atp c10h12n5o13p3 + hexadecanoate (n-c16:0) -> amp c10h12n5o7p + diphosphate + palmitoyl-coa (n-c16:0coa) in the endoplasmic reticulum. Palmitate:CoA ligase (AMP-forming) Fatty acid metabolism EC:6.2.1.3, encoded by Acsl4 or Acsl3 or Acsbg2 or Slc27a2 or Acsl1 or Acsl6 or Acsl5.
- H+ + palmitoyl-coa (n-c16:0coa) + malonyl-coa -> co2 + CoA + 3-oxooctadecanoyl-coa(4-) in the endoplasmic reticulum. fatty-acyl-CoA elongase (n-C18:0CoA) (EC 2.3.1.199), encoded by Elovl1 or Elovl7 or Elovl3 or Elovl4.
- H+ + NADPH + 3-oxooctadecanoyl-coa(4-) <-> NADP+ + 3-hydroxyoctadecanoyl-coa(4-) in the endoplasmic reticulum. Hydroxysteroid 17-Beta Dehydrogenase 2 (n-C18:0CoA) (EC 1.1.1.211, 1.1.1.330), encoded by Hsd17b2 or Hsd17b12.
- 3-hydroxyoctadecanoyl-coa(4-) <-> h2o + trans-octadec-2-enoyl-coa in the endoplasmic reticulum. Hydroxy-Acyl-CoA Dehydrogenase (n-C18:0CoA), encoded by Hacd2 or Hacd1.
- CoA + octanoyl carnitine -> l-carnitine + octanoyl-coa (n-c8:0coa) in the mitochondrion. Octanoyl-CoA:L-carnitine O-octanoyltransferase EC:2.3.1.137, encoded by Crat or Cpt2.
- NAD+ + (s)-3-hydroxydecanoyl-coa -> H+ + NADH + 3-oxodecanoyl-coa in the mitochondrion. 3-hydroxyacyl-CoA dehydrogenase (n-C10:0), encoded by Hadha or Ehhadh or Hadh or Hsd17b10 or Hadhb.
- CoA + 3-oxodecanoyl-coa -> acetyl-coa + octanoyl-coa (n-c8:0coa) in the mitochondrion. acetyl-CoA C-acyltransferase (n-C10:0), encoded by Acaa2 or Hadhb or Scp2.
- CoA + atp c10h12n5o13p3 + hexadecenoate (n-c16:1) -> amp c10h12n5o7p + diphosphate + trans-hexadec-2-enoyl-coa in the endoplasmic reticulum. EC:6.2.1.3, encoded by Acsl4 or Acsl3 or Acsbg2 or Slc27a2 or Acsl1 or Acsl6 or Acsl5.
- 8 H+ + CoA + stearidonic acid c18:4, n-3 + atp c10h12n5o13p3 -> amp c10h12n5o7p + diphosphate + stearoyl-coa (n-c18:0coa) in the endoplasmic reticulum. Long-Chain-Fatty-Acid---Coa Ligase, encoded by Slc27a1 or Slc27a4 or Acsl4 or Acsl3 or Acsbg2 or Slc27a2 or Acsl1 or Acsl6 or Acsl5 or Acsbg1 or Slc27a3.
- CoA + atp c10h12n5o13p3 + octadecenoate (n-c18:1) -> amp c10h12n5o7p + diphosphate + octadecenoyl-coa (n-c18:1coa) in the endoplasmic reticulum. EC:6.2.1.3, encoded by Acsl4 or Acsl3 or Acsbg2 or Slc27a2 or Acsl1 or Acsl6 or Acsl5.
- H+ + octadecenoyl-coa (n-c18:1coa) + malonyl-coa -> co2 + CoA + (11Z)-3-oxoicosa-11-enoyl-CoA in the endoplasmic reticulum. RE3224, encoded by LOC100763438 or Elovl5.
- CoA + atp c10h12n5o13p3 + Linoleic Acid -> amp c10h12n5o7p + diphosphate + linoleic coenzyme a in the endoplasmic reticulum. EC:6.2.1.3, encoded by Acsl4 or Acsl3 or Acsbg2 or Slc27a2 or Acsl1 or Acsl6 or Acsl5.
- l-carnitine + linoleic coenzyme a <-> CoA + linoleyl carnitine in the endoplasmic reticulum. linoleoyl-CoA:L-carnitine O-linoleoyltransferase, encoded by Cpt1a and Cpt2.
- CoA + atp c10h12n5o13p3 + alpha-linolenic acid, c18:3, n-3 -> amp c10h12n5o7p + diphosphate + gamma-linolenoyl-coa in the endoplasmic reticulum. EC:6.2.1.3, encoded by Acsl4 or Acsl3 or Acsbg2 or Slc27a2 or Acsl1 or Acsl6 or Acsl5.
- H+ + gamma-linolenoyl-coa + malonyl-coa -> co2 + CoA + 3-oxo-dihomo-gama-linolenoyl-coa in the endoplasmic reticulum. fatty-acyl-CoA elongase (n-C20:31CoA), encoded by Elovl7 or Elovl5.
- H+ + NADPH + 3-oxo-dihomo-gama-linolenoyl-coa <-> NADP+ + 3(s)-hydroxy-dihomo-gama-linolenoyl coenzyme a in the endoplasmic reticulum. Hydroxysteroid 17-Beta Dehydrogenase 2 (n-C20:31CoA), encoded by Hsd17b12.
- 3(s)-hydroxy-dihomo-gama-linolenoyl coenzyme a <-> h2o + (2E,8Z,11Z,14Z)-icosatetraenoyl-CoA(4-) in the endoplasmic reticulum. Hydroxy-Acyl-CoA Dehydrogenase (n-C20:31CoA), encoded by Hacd3 or Hacd2 or Hacd1 or Hacd4.
- CoA + atp c10h12n5o13p3 + gamma-linolenic acid -> amp c10h12n5o7p + diphosphate + gamma-linolenoyl-coa in the endoplasmic reticulum. EC:6.2.1.3, encoded by Acsl4 or Acsl3 or Acsbg2 or Slc27a2 or Acsl1 or Acsl6 or Acsl5.
- CoA + atp c10h12n5o13p3 + arachidonic acid -> amp c10h12n5o7p + diphosphate + c20:4-coa in the endoplasmic reticulum. EC:6.2.1.3 (EC 6.2.1.15), encoded by Acsl4 or Acsl3 or Acsbg2 or Slc27a2 or Acsl1 or Acsl6 or Acsl5.
- CoA + atp c10h12n5o13p3 + hexadecenoate (n-c16:1) -> amp c10h12n5o7p + diphosphate + hexadec-2-enoyl-CoA in the endoplasmic reticulum. EC:6.2.1.3, encoded by Acsl4 or Acsl3 or Acsbg2 or Slc27a2 or Acsl1 or Acsl6 or Acsl5.
- H+ + hexadec-2-enoyl-CoA + malonyl-coa -> co2 + CoA + 3-oxo-(9Z)-octadecenoyl-CoA in the endoplasmic reticulum. fatty-acyl-CoA elongase (n-C18:1CoA), encoded by LOC100763438 or Elovl5.
- H+ + NADPH + 3-oxo-(9Z)-octadecenoyl-CoA <-> NADP+ + (S)-3-hyroxy-(9Z)-octadecenoyl-CoA in the endoplasmic reticulum. Hydroxysteroid 17-Beta Dehydrogenase 2 (n-C18:1CoA), no gene assigned.
- (S)-3-hyroxy-(9Z)-octadecenoyl-CoA <-> h2o + (2E,9Z)-octadecadienoyl-CoA(4-) in the endoplasmic reticulum. Hydroxy-Acyl-CoA Dehydrogenase (n-C18:1CoA), encoded by Ehhadh.
- H+ + l-carnitine + malonyl-coa <-> CoA + Malonylcarnitine in the endoplasmic reticulum. Malonoyl-CoA:L-carnitine O-malonoyltransferase, encoded by Cpt1a or Cpt2.
- CoA + Malonylcarnitine -> H+ + l-carnitine + malonyl coa c24h33n7o19p3s in the mitochondrion. Malonoyl-CoA:L-carnitine O-malonoyltransferase, encoded by Crat or Cpt2.
- H+ + malonyl coa c24h33n7o19p3s -> acetyl-coa + co2 in the mitochondrion. Malonyl-CoA Decarboxylase, mitochondrial (EC 4.1.1.9), encoded by Mlycd.
- CoA + Malonylcarnitine -> H+ + l-carnitine + malonyl coa c24h33n7o19p3s in the peroxisome. Malonoyl-CoA:L-carnitine O-malonoyltransferase, encoded by Crat or Crot.
- l-carnitine + 4,8 dimethylnonanoyl-coa <-> CoA + 4,8 dimethylnonanoyl carnitine in the peroxisome. carnitine dimethyl nonanoyl transferase, revsible, peroxisomal, encoded by Crat or Crot.
- l-carnitine + propanoyl-coa <-> CoA + propionyl-carnitine in the peroxisome. carnitine O-aceyltransferase, peroxisomal, encoded by Crat.
- l-carnitine + linoleic coenzyme a -> CoA + linoleyl carnitine in the peroxisome. linoleoyl-CoA:L-carnitine O-linoleoyltransferase, encoded by Cpt1a and Cpt2.
- H+ + malonyl coa c24h33n7o19p3s -> acetyl-coa + co2 in the peroxisome. Malonyl-CoA Decarboxylase peroxisomal (EC 4.1.1.9), encoded by Mlycd.
- o2 + linoleic coenzyme a -> hydrogen peroxide + trans,cis,cis-2,9,12-octadecatrienoyl coenzyme a in the peroxisome. acyl-CoA oxidase (n-6,C18:2), encoded by Acox1.
- FAD + linoleic coenzyme a <-> FADH2 + trans,cis,cis-2,9,12-octadecatrienoyl coenzyme a in the peroxisome. RE1516X, encoded by Acox1 or Acox3.
- o2 + gamma-linolenoyl-coa -> hydrogen peroxide + (2Z,6Z,9Z,12Z)-octadecatetraenoyl-CoA in the peroxisome. acyl-CoA oxidase (n-6,C18:3), encoded by Acox1.
- o2 + dihomo-gamma-linolenyl coenzyme a -> hydrogen peroxide + (2E,8Z,11Z,14Z)-icosatetraenoyl-CoA(4-) in the peroxisome. acyl-CoA oxidase (n-6,C20:3), encoded by Acox1.
- h2o + (2E,8Z,11Z,14Z)-icosatetraenoyl-CoA(4-) <-> 3(s)-hydroxy-dihomo-gama-linolenoyl coenzyme a in the peroxisome. 3-hydroxyacyl-CoA dehydratase (n-6,C20:3), encoded by Ehhadh.
- NAD+ + 3(s)-hydroxy-dihomo-gama-linolenoyl coenzyme a -> H+ + NADH + 3-oxo-dihomo-gama-linolenoyl-coa in the peroxisome. 3-hydroxyacyl-CoA dehydrogenase (n-6,C20:3), encoded by Hsd17b4 or Ehhadh.
- CoA + 3-oxo-dihomo-gama-linolenoyl-coa -> acetyl-coa + gamma-linolenoyl-coa in the peroxisome. acetyl-CoA C-acyltransferase (n-6,C20:3), encoded by LOC100754813 or LOC100753943 or Scp2.
- h2o + gamma-linolenoyl-coa -> H+ + CoA + gamma-linolenate in the peroxisome. peroxisomal acyl-CoA thioesterase (C18:31), encoded by Them5 or LOC100773433.
- CoA + atp c10h12n5o13p3 + gamma-linolenate -> diphosphate + amp c10h12n5o7p + gamma-linolenoyl-coa in the peroxisome. fatty-acid--CoA ligase (n-C18:31), encoded by Acsl1 or Acsl3 or Acsl4 or Acsl5 or Acsl6 or Acsbg1 or Acsbg2 or LOC100773414.
- o2 + gamma-linolenoyl-coa -> hydrogen peroxide + 2e,6z,9z,12z-octadecatetraenoyl coenzyme a in the peroxisome. Acyl Coenzyme A Oxidase, encoded by Acox3 or Acox1.
- h2o + linoleic coenzyme a -> CoA + H+ + Linoleic Acid in the mitochondrion. mitochondrial acyl-CoA thioesterase (C18:13), encoded by Acot7 or Acot11 or Acot13 or Them4 or Them5.
- CoA + atp c10h12n5o13p3 + Linoleic Acid <-> amp c10h12n5o7p + diphosphate + linoleic coenzyme a in the mitochondrion. Long-Chain-Fatty-Acid- Coenzyme A Ligase, encoded by Acsl4 or Acsl3 or Acsl1 or Acsl5 or Acsl6.
- h2o + linoleic coenzyme a -> H+ + CoA + Linoleic Acid in the peroxisome. peroxisomal acyl-CoA thioesterase (C18:13), encoded by Them5 or LOC100773433.
- CoA + atp c10h12n5o13p3 + Linoleic Acid -> diphosphate + amp c10h12n5o7p + linoleic coenzyme a in the peroxisome. fatty-acid--CoA ligase (n-C18:21), encoded by Acsl1 or Acsl3 or Acsl4 or Acsl5 or Acsl6 or Acsbg1 or Acsbg2 or LOC100773414.
- h2o + (9Z,12Z,15Z-Octadecatrienoyl) coenzyme A -> H+ + CoA + alpha-linolenate in the peroxisome. peroxisomal acyl-CoA thioesterase (C18:32), encoded by Them5 or LOC100773433.
- CoA + atp c10h12n5o13p3 + alpha-linolenate -> diphosphate + amp c10h12n5o7p + (9Z,12Z,15Z-Octadecatrienoyl) coenzyme A in the peroxisome. fatty-acid--CoA ligase (n-C18:32), encoded by Acsl1 or Acsl3 or Acsl4 or Acsl5 or Acsl6 or Acsbg1 or Acsbg2 or LOC100773414.
- h2o + dihomo-gamma-linolenyl coenzyme a -> H+ + CoA + dihomo-gamma-linolenic acid (n-6) in the peroxisome. peroxisomal acyl-CoA thioesterase (C20:31), encoded by Them5 or LOC100773433.
- CoA + atp c10h12n5o13p3 + dihomo-gamma-linolenic acid (n-6) -> diphosphate + amp c10h12n5o7p + dihomo-gamma-linolenyl coenzyme a in the peroxisome. fatty-acid--CoA ligase (n-C20:3), encoded by Acsl1 or Acsl3 or Acsl4 or Acsl5 or Acsl6 or Acsbg2 or LOC100773414.
- pristanoyl-coa; 2,6,10,14-tetramethylpentadecanoyl-coa <-> (2s)-pristanoyl coenzyme a in the peroxisome. alpha-Methylacyl-CoA racemase (pristanoyl-CoA), encoded by LOC100758278.
- (2s)-pristanoyl coenzyme a <-> (2r)-pristanoyl coenzyme a in the peroxisome. Alpha-Methylacyl Coenzyme A Racemase, encoded by LOC100758278.
- (2r)-pristanoyl coenzyme a <-> pristanoyl-coa; 2,6,10,14-tetramethylpentadecanoyl-coa in the peroxisome. Alpha-Methylacyl Coenzyme A Racemase, encoded by LOC100758278.
- FADH2 + electron transfer flavoprotein oxidized -> FAD + electron transfer flavoprotein reduced in the mitochondrion. electron transfer flavoprotein, encoded by Etfa and Etfb.
- ubiquinone-10 + electron transfer flavoprotein reduced -> ubiquinol-10 + electron transfer flavoprotein oxidized in the mitochondrion. Electron transfer flavoprotein-ubiquinone oxidoreductase, encoded by Etfdh.
- atp c10h12n5o13p3 + CoA + hexadecenoate (n-c16:1) <-> amp c10h12n5o7p + diphosphate + hexadec-2-enoyl-CoA in the cytosol. fatty-acid--CoA ligase (hexadecenoate), encoded by Acsl1 or Acsl3 or Acsbg1 or Acsl4 or Acsl6 or LOC100772169 or Acsbg2 or Acsl5 or LOC100773414 or Slc27a3.
- h2o + hexadec-2-enoyl-CoA -> H+ + CoA + hexadecenoate (n-c16:1) in the cytosol. acyl-CoA thioesterase (C16:1), encoded by Acot7 or Acot11 or Acot13 or LOC100773433.
- atp c10h12n5o13p3 + CoA + hexadecenoate (n-c16:1) -> amp c10h12n5o7p + diphosphate + trans-hexadec-2-enoyl-coa in the cytosol. EC:6.2.1.3, encoded by Acsl4 or Acsl3 or Acsbg2 or Slc27a2 or Acsl1 or Acsl6 or Acsl5.
- atp c10h12n5o13p3 + CoA + Linoleic Acid -> amp c10h12n5o7p + diphosphate + linoleic coenzyme a in the cytosol. fatty-acid--CoA ligase (EC 6.2.1.3), encoded by Acsl1 or Acsl3 or Acsbg1 or Acsl4 or Acsl6 or LOC100772169 or Acsbg2 or Acsl5 or LOC100773414 or Slc27a3.
- h2o + linoleic coenzyme a -> H+ + CoA + Linoleic Acid in the cytosol. acyl-CoA thioesterase (C18:13), encoded by Acot7 or Acot11 or Acot13 or LOC100773433.
- atp c10h12n5o13p3 + CoA + gamma-linolenic acid -> amp c10h12n5o7p + diphosphate + gamma-linolenoyl-coa in the cytosol. fatty-acid--CoA ligase, encoded by Acsl1 or Acsl3 or Acsbg1 or Acsl4 or Acsl6 or LOC100772169 or Acsbg2 or Acsl5 or LOC100773414 or Slc27a3.
- h2o + gamma-linolenoyl-coa -> H+ + CoA + gamma-linolenic acid in the cytosol. acyl-CoA thioesterase (C18:31), encoded by Acot7 or Acot11 or Acot13 or LOC100773433.
- atp c10h12n5o13p3 + CoA + dihomo-gamma-linolenic acid (n-6) -> amp c10h12n5o7p + diphosphate + dihomo-gamma-linolenyl coenzyme a in the cytosol. fatty-acid--CoA ligase, encoded by Acsl1 or Acsl3 or Acsl4 or Acsl5 or Acsl6 or Acsbg2 or LOC100773414.
- h2o + dihomo-gamma-linolenyl coenzyme a -> H+ + CoA + dihomo-gamma-linolenic acid (n-6) in the cytosol. acyl-CoA thioesterase (C20:31), encoded by Acot7 or Acot11 or Acot13 or LOC100773433.
- H+ + o2 + NADPH + dihomo-gamma-linolenyl coenzyme a -> 2 h2o + NADP+ + c20:4-coa in the cytosol. HMR 2380, encoded by Fads2 or Fads1 or Fads3.
- h2o + c20:4-coa -> H+ + CoA + arachidonic acid in the cytosol. acyl-CoA thioesterase (C20:4), encoded by Acot7 or Acot11 or Acot13 or LOC100773433.
- atp c10h12n5o13p3 + CoA + arachidonic acid -> amp c10h12n5o7p + diphosphate + c20:4-coa in the cytosol. fatty-acid--CoA ligase (EC 6.2.1.15), encoded by Acsl1 or Acsl5 or Acsl6.
- atp c10h12n5o13p3 + CoA + eicosatetranoic acid -> amp c10h12n5o7p + diphosphate + eicosatetranoyl coenzyme a in the cytosol. fatty-acid--CoA ligase, encoded by Acsl1 or Acsl3 or Acsl4 or Acsl5 or Acsl6 or Acsbg1 or Slc27a6.
- h2o + eicosatetranoyl coenzyme a -> H+ + CoA + eicosatetranoic acid in the cytosol. Palmitoyl Coenzyme A Hydrolase, encoded by LOC100753222 or LOC100753824 or Acot7 or Baat or LOC100756541 or Them5 or Them4 or LOC100772859 or LOC100773433 or LOC118238884.
- H+ + o2 + NADPH + eicosatetranoyl coenzyme a -> 2 h2o + NADP+ + timnodonyl coenzyme a in the cytosol. HMR 2484, encoded by Fads2 or Fads1 or Fads3.
- h2o + timnodonyl coenzyme a -> H+ + CoA + 5,8,11,14,17-eicosapentenoic acid in the cytosol. Palmitoyl Coenzyme A Hydrolase, encoded by LOC100753222 or LOC100753824 or Acot7 or Baat or LOC100756541 or Them5 or Them4 or LOC100772859 or LOC100773433 or LOC118238884.
- atp c10h12n5o13p3 + CoA + 5,8,11,14,17-eicosapentenoic acid -> amp c10h12n5o7p + diphosphate + timnodonyl coenzyme a in the cytosol. fatty-acid--CoA ligase, encoded by Acsl1 or Acsl3 or Acsl4 or Acsl5 or Acsl6 or Acsbg1 or Slc27a6.
- H+ + 2 o2 + NADPH + 5,8,11,14,17-eicosapentenoic acid -> h2o + NADP+ + pgh3 in the cytosol. Prostaglandin-Endoperoxide Synthase, encoded by Ptgs2 or Ptgs1 or Tbcb.
- atp c10h12n5o13p3 + CoA + docosa-4,7,10,13,16-pentaenoic acid (n-6) -> amp c10h12n5o7p + diphosphate + docosa-4,7,10,13,16-pentaenoyl coenzyme a in the cytosol. fatty-acid--CoA ligase, encoded by Acsl1 or Acsl3 or Slc27a2 or Slc27a2 or Acsl4 or Acsl6 or LOC100772169 or Acsbg2 or Acsl5 or LOC100773414.
- h2o + docosa-4,7,10,13,16-pentaenoyl coenzyme a -> H+ + CoA + docosa-4,7,10,13,16-pentaenoic acid (n-6) in the cytosol. Palmitoyl Coenzyme A Hydrolase, encoded by LOC100753222 or LOC100753824 or Acot7 or Baat or LOC100756541 or Them5 or Them4 or LOC100772859 or LOC100773433 or LOC118238884.
- atp c10h12n5o13p3 + CoA + clupanodonic acid -> amp c10h12n5o7p + diphosphate + clupanodonyl coa in the cytosol. fatty-acid--CoA ligase, encoded by Acsl1 or Acsl3 or Slc27a2 or Slc27a2 or Acsl4 or Acsl6 or LOC100772169 or Acsbg2 or Acsl5 or LOC100773414.
- h2o + clupanodonyl coa -> H+ + CoA + clupanodonic acid in the cytosol. Palmitoyl Coenzyme A Hydrolase, encoded by LOC100753222 or LOC100753824 or Acot7 or Baat or LOC100756541 or Them5 or Them4 or LOC100772859 or LOC100773433 or LOC118238884.
- atp c10h12n5o13p3 + CoA + cervonic acid, c22:6 n-3 -> amp c10h12n5o7p + diphosphate + cervonyl coenzyme a in the cytosol. fatty-acid--CoA ligase, encoded by Acsl3 or Acsl1.
- h2o + cervonyl coenzyme a -> H+ + CoA + cervonic acid, c22:6 n-3 in the cytosol. acyl-coenzyme A thioesterase (n-C22:6CoA), encoded by Acot7 or Acot11 or Acot13 or LOC100773433.
- atp c10h12n5o13p3 + CoA + lignoceric acid -> amp c10h12n5o7p + diphosphate + Lignoceroyl coenzyme A in the cytosol. fatty-acid--CoA ligase, encoded by Acsf3 or Slc27a1 or Acsbg2 or LOC100773414 or Slc27a2 or Slc27a3 or Slc27a4 or Slc27a5 or Slc27a6.
- h2o + Lignoceroyl coenzyme A -> H+ + CoA + lignoceric acid in the cytosol. acyl-CoA thioesterase (C24:0), encoded by Acot7 or Acot11 or Acot13 or LOC100773433 or Acot6.
- atp c10h12n5o13p3 + CoA + nervonic acid -> amp c10h12n5o7p + diphosphate + nervonyl coenzyme a in the cytosol. fatty-acid--CoA ligase, encoded by Slc27a1 or Slc27a2 or Slc27a3 or Slc27a4 or Slc27a5 or Slc27a6.
- h2o + nervonyl coenzyme a -> H+ + CoA + nervonic acid in the cytosol. acyl-coenzyme A thioesterase (n-C24:1CoA), encoded by Acot7 or Acot11 or Acot13 or LOC100773433.
- atp c10h12n5o13p3 + CoA + tetracosatetraenoic acid n-6 -> amp c10h12n5o7p + diphosphate + tetracosatetraenoyl coenzyme a in the cytosol. fatty-acid--CoA ligase, encoded by Slc27a1 or Slc27a2 or Slc27a3 or Slc27a4 or Slc27a5 or Slc27a6.
- h2o + tetracosatetraenoyl coenzyme a -> H+ + CoA + tetracosatetraenoic acid n-6 in the cytosol. Palmitoyl Coenzyme A Hydrolase, encoded by LOC100753222 or LOC100753824 or Acot7 or Baat or LOC100756541 or Them5 or Them4 or LOC100772859 or LOC100773433 or LOC118238884.
- atp c10h12n5o13p3 + CoA + tetracosapentaenoic acid, n-6 -> amp c10h12n5o7p + diphosphate + tetracosapentaenoyl coenzyme a, n-6 in the cytosol. fatty-acid--CoA ligase, encoded by Slc27a1 or Slc27a2 or Slc27a3 or Slc27a4 or Slc27a5 or Slc27a6.
- h2o + tetracosapentaenoyl coenzyme a, n-6 -> H+ + CoA + tetracosapentaenoic acid, n-6 in the cytosol. Palmitoyl Coenzyme A Hydrolase, encoded by LOC100753222 or LOC100753824 or Acot7 or Baat or LOC100756541 or Them5 or Them4 or LOC100772859 or LOC100773433 or LOC118238884.
- atp c10h12n5o13p3 + CoA + tetracosapentaenoic acid, n-3 -> amp c10h12n5o7p + diphosphate + tetracosapentaenoyl coenzyme a, n-3 in the cytosol. fatty-acid--CoA ligase, encoded by Slc27a1 or Slc27a2 or Slc27a3 or Slc27a4 or Slc27a5 or Slc27a6.
- h2o + tetracosapentaenoyl coenzyme a, n-3 -> H+ + CoA + tetracosapentaenoic acid, n-3 in the cytosol. Palmitoyl Coenzyme A Hydrolase, encoded by LOC100753222 or LOC100753824 or Acot7 or Baat or LOC100756541 or Them5 or Them4 or LOC100772859 or LOC100773433 or LOC118238884.
- atp c10h12n5o13p3 + CoA + tetracosahexaenoic acid, n-3 -> amp c10h12n5o7p + diphosphate + tetracosahexaenoyl coenzyme a in the cytosol. fatty-acid--CoA ligase, encoded by Slc27a1 or Slc27a2 or Slc27a3 or Slc27a4 or Slc27a5 or Slc27a6.
- h2o + tetracosahexaenoyl coenzyme a -> H+ + CoA + tetracosahexaenoic acid, n-3 in the cytosol. Palmitoyl Coenzyme A Hydrolase, encoded by LOC100753222 or LOC100753824 or Acot7 or Baat or LOC100756541 or Them5 or Them4 or LOC100772859 or LOC100773433 or LOC118238884.
- atp c10h12n5o13p3 + CoA + 10z-heptadecenoic acid <-> amp c10h12n5o7p + diphosphate + 10z-heptadecenoyl coenzyme a in the cytosol. Long-Chain-Fatty-Acid Coenzyme A Ligase, encoded by Acsl4 or Acsbg1 or Acsl3 or Acsbg2 or Slc27a2 or Acsl1 or Acsl6 or Acsl5.
- h2o + 10z-heptadecenoyl coenzyme a -> H+ + CoA + 10z-heptadecenoic acid in the cytosol. Palmitoyl Coenzyme A Hydrolase, encoded by LOC100753222 or LOC100753824 or Acot7 or Baat or LOC100756541 or Them5 or Them4 or LOC100772859 or LOC100773433 or LOC118238884.
- atp c10h12n5o13p3 + CoA + 9z-heptadecenoic acid <-> amp c10h12n5o7p + diphosphate + 9z-heptadecenoyl coenzyme a in the cytosol. Long-Chain-Fatty-Acid Coenzyme A Ligase, encoded by Acsl4 or Acsbg1 or Acsl3 or Acsbg2 or Slc27a2 or Acsl1 or Acsl6 or Acsl5.
- h2o + 9z-heptadecenoyl coenzyme a -> H+ + CoA + 9z-heptadecenoic acid in the cytosol. Palmitoyl Coenzyme A Hydrolase, encoded by LOC100753222 or LOC100753824 or Acot7 or Baat or LOC100756541 or Them5 or Them4 or LOC100772859 or LOC100773433 or LOC118238884.
- atp c10h12n5o13p3 + CoA + tricosanoic acid <-> amp c10h12n5o7p + diphosphate + tricosanoyl coenzyme a in the cytosol. Long-Chain-Fatty-Acid Coenzyme A Ligase, encoded by Acsl4 or Acsbg1 or Acsl3 or Acsbg2 or Slc27a2 or Acsl1 or Acsl6 or Acsl5.
- h2o + tricosanoyl coenzyme a -> H+ + CoA + tricosanoic acid in the cytosol. Palmitoyl Coenzyme A Hydrolase, encoded by LOC100753222 or LOC100753824 or Acot7 or Baat or LOC100756541 or Them5 or Them4 or LOC100772859 or LOC100773433 or LOC118238884.
- atp c10h12n5o13p3 + CoA + 11z,14z-eicosadienoic acid <-> amp c10h12n5o7p + diphosphate + cis,cis-11,14-eicosadienoyl-coa in the cytosol. Long-Chain-Fatty-Acid Coenzyme A Ligase, encoded by Acsl4 or Acsbg1 or Acsl3 or Acsbg2 or Slc27a2 or Acsl1 or Acsl6 or Acsl5.
- h2o + cis,cis-11,14-eicosadienoyl-coa -> H+ + CoA + 11z,14z-eicosadienoic acid in the cytosol. Palmitoyl Coenzyme A Hydrolase, encoded by LOC100753222 or LOC100753824 or Acot7 or Baat or LOC100756541 or Them5 or Them4 or LOC100772859 or LOC100773433 or LOC118238884.
- atp c10h12n5o13p3 + CoA + 13z,16z-docosadienoic acid <-> amp c10h12n5o7p + diphosphate + 13z,16z-docosadienoyl coenzyme a in the cytosol. Long-Chain-Fatty-Acid Coenzyme A Ligase, encoded by Acsl4 or Acsbg1 or Acsl3 or Acsbg2 or Slc27a2 or Acsl1 or Acsl6 or Acsl5.
- h2o + 13z,16z-docosadienoyl coenzyme a -> H+ + CoA + 13z,16z-docosadienoic acid in the cytosol. Palmitoyl Coenzyme A Hydrolase, encoded by LOC100753222 or LOC100753824 or Acot7 or Baat or LOC100756541 or Them5 or Them4 or LOC100772859 or LOC100773433 or LOC118238884.